agita_genomic (mishakula-group/Dechloromonas_agitata_GSM): GDP-glucose biosynthesis
Organism: an organism or community that the file does not name
42 reactions and 3 genes.

reaction | equation | compartment | EC | gene rule | PMID
HEX1: ATP:D-glucose 6-phosphotransferase | D-Glucose-c0 + ATP-c0 -> H+-c0 + ADP-c0 + D-glucose-6-phosphate-c0 | cytosol | 2.7.1.1, 2.7.1.2 | NZ_KI912532_1_1518176_1517277 | -
PGMT: alpha-D-Glucose 1-phosphate 1,6-phosphomutase | Glucose-1-phosphate-c0 <-> D-glucose-6-phosphate-c0 | cytosol | 5.4.2.2, 2.7.5.1 | NZ_KI912532_1_3613398_3614762 | -
r0354: ITP:D-glucose 6-phosphotransferase | D-Glucose-c0 + ITP-c0 -> H+-c0 + D-glucose-6-phosphate-c0 + IDP-c0 | cytosol | 2.7.1.1, 2.7.1.2 | NZ_KI912532_1_1518176_1517277 | -
rxn00547_c0: ATP:D-fructose 6-phosphotransferase | ATP-c0 + D-Fructose-c0 -> H+-c0 + ADP-c0 + D-fructose-6-phosphate | cytosol | 2.7.1.4 | NZ_KI912532_1_1518176_1517277 or NZ_KI912532_1_839601_840488 | -
rxn00635_c0: ITP:D-fructose 6-phosphotransferase | ITP-c0 + D-Fructose-c0 -> H+-c0 + IDP-c0 + D-fructose-6-phosphate | cytosol | 2.7.1.1, 2.7.1.2 | NZ_KI912532_1_1518176_1517277 | -
rxn00778_c0: D-Ribose 1,5-phosphomutase | Ribose 1-phosphate-c0 <-> ribose-5-phosphate | cytosol | 5.4.2.2, 2.7.5.1 | NZ_KI912532_1_3613398_3614762 | -
r0355: dATP:D-glucose 6-phosphotransferase | D-Glucose-c0 + dATP-c0 -> H+-c0 + D-glucose-6-phosphate-c0 + dADP-c0 | cytosol | 2.7.1.1, 2.7.1.2 | NZ_KI912532_1_1518176_1517277 | -
rxn00842_c0: dATP:D-fructose 6-phosphotransferase | D-Fructose-c0 + dATP-c0 -> H+-c0 + D-fructose-6-phosphate + dADP-c0 | cytosol | 2.7.1.1, 2.7.1.2 | NZ_KI912532_1_1518176_1517277 | -
AM6PTh: ATP:D-mannose 6-phosphotransferase | ATP-c0 + D-Mannose-c0 -> H+-c0 + ADP-c0 + D-mannose-6-phosphate-c0 | cytosol | 2.7.1.7 | NZ_KI912532_1_1518176_1517277 or NZ_KI912532_1_839601_840488 | -
r0360: ITP:D-mannose 6-phosphotransferase | ITP-c0 + D-Mannose-c0 -> H+-c0 + IDP-c0 + D-mannose-6-phosphate-c0 | cytosol | 2.7.1.1, 2.7.1.2 | NZ_KI912532_1_1518176_1517277 | -
r0361: dATP:D-mannose 6-phosphotransferase | dATP-c0 + D-Mannose-c0 -> H+-c0 + D-mannose-6-phosphate-c0 + dADP-c0 | cytosol | 2.7.1.1, 2.7.1.2 | NZ_KI912532_1_1518176_1517277 | -
rxn01169_c0: ATP:beta-D-glucose 6-phosphotransferase | ATP-c0 + beta-D-Glucose -> H+-c0 + ADP-c0 + beta-D-Glucose 6-phosphate-c0 | cytosol | 2.7.1.1, 2.7.1.2 | NZ_KI912532_1_1518176_1517277 | -
rxn12204_c0: alpha-D-glucose 1,6-phosphomutase | Glucose-1-phosphate-c0 <-> beta-D-Glucose 6-phosphate-c0 | cytosol | 5.4.2.2, 2.7.5.1 | NZ_KI912532_1_3613398_3614762 | -
HEX10: ATP:D-glucosamine 6-phosphotransferase | ATP-c0 + GLUM-c0 -> H+-c0 + ADP-c0 + D-Glucosamine phosphate-c0 | cytosol | 2.7.1.1, 2.7.1.2 | NZ_KI912532_1_1518176_1517277 | -
r0363: ITP:D-glucosamine 6-phosphotransferase | ITP-c0 + GLUM-c0 -> H+-c0 + IDP-c0 + D-Glucosamine phosphate-c0 | cytosol | 2.7.1.1, 2.7.1.2 | NZ_KI912532_1_1518176_1517277 | -
r0364: dATP:D-glucosamine 6-phosphotransferase | dATP-c0 + GLUM-c0 -> H+-c0 + D-Glucosamine phosphate-c0 + dADP-c0 | cytosol | 2.7.1.1, 2.7.1.2 | NZ_KI912532_1_1518176_1517277 | -
rxn02042_c0: ATP:D-hexose 6-phosphotransferase | ATP-c0 + D-Hexose -> ADP-c0 + D-Hexose 6-phosphate | cytosol | 2.7.1.1, 2.7.1.2 | NZ_KI912532_1_1518176_1517277 | -
rxn02043_c0: ITP:D-hexose 6-phosphotransferase | ITP-c0 + D-Hexose -> IDP-c0 + D-Hexose 6-phosphate | cytosol | 2.7.1.1, 2.7.1.2 | NZ_KI912532_1_1518176_1517277 | -
rxn02044_c0: dATP:D-hexose 6-phosphotransferase | dATP-c0 + D-Hexose -> dADP-c0 + D-Hexose 6-phosphate | cytosol | 2.7.1.1, 2.7.1.2 | NZ_KI912532_1_1518176_1517277 | -
rxn02057_c0: ATP:D-hexose 6-phosphotransferase | ATP-c0 + Sorbitol-c0 -> H+-c0 + ADP-c0 + Sorbitol 6-phosphate-c0 | cytosol | 2.7.1.1, 2.7.1.2 | NZ_KI912532_1_1518176_1517277 | -
rxn02059_c0: ITP:D-hexose 6-phosphotransferase | ITP-c0 + Sorbitol-c0 -> H+-c0 + IDP-c0 + Sorbitol 6-phosphate-c0 | cytosol | 2.7.1.1, 2.7.1.2 | NZ_KI912532_1_1518176_1517277 | -
rxn02060_c0: dATP:D-hexose 6-phosphotransferase | dATP-c0 + Sorbitol-c0 -> H+-c0 + dADP-c0 + Sorbitol 6-phosphate-c0 | cytosol | 2.7.1.1, 2.7.1.2 | NZ_KI912532_1_1518176_1517277 | -
rxn02379_c0: alpha-D-Hexose 1-phosphate 1,6-phosphomutase | alpha-D-Hexose 1-phosphate <-> alpha-D-Hexose 6-phosphate | cytosol | 5.4.2.2, 2.7.5.1 | NZ_KI912532_1_3613398_3614762 | -
rxn15058_c0: ITP:D-glucose 6-phosphotransferase | ITP-c0 + alpha-D-Glucose-c0 -> H+-c0 + IDP-c0 + alpha-D-Glucose 6-phosphate-c0 | cytosol | 2.7.1.1, 2.7.1.2 | NZ_KI912532_1_1518176_1517277 | -
rxn15059_c0: ITP:D-glucose 6-phosphotransferase | ITP-c0 + beta-D-Glucose -> H+-c0 + IDP-c0 + beta-D-Glucose 6-phosphate-c0 | cytosol | 2.7.1.1, 2.7.1.2 | NZ_KI912532_1_1518176_1517277 | -
rxn15081_c0: ATP:D-fructose 6-phosphotransferase | ATP-c0 + D-Fructose-c0 -> H+-c0 + ADP-c0 + beta-D-Fructose 6-phosphate-c0 | cytosol | 2.7.1.4 | NZ_KI912532_1_1518176_1517277 or NZ_KI912532_1_839601_840488 | -
rxn15084_c0: ITP:D-fructose 6-phosphotransferase | ITP-c0 + D-Fructose-c0 -> H+-c0 + IDP-c0 + beta-D-Fructose 6-phosphate-c0 | cytosol | 2.7.1.1, 2.7.1.2 | NZ_KI912532_1_1518176_1517277 | -
rxn15115_c0: D-Ribose 1,5-phosphomutase | Ribose 1-phosphate-c0 <-> alpha-D-Ribose 5-phosphate-c0 | cytosol | 5.4.2.2, 2.7.5.1 | NZ_KI912532_1_3613398_3614762 | -
rxn15148_c0: dATP:D-glucose 6-phosphotransferase | dATP-c0 + alpha-D-Glucose-c0 -> H+-c0 + dADP-c0 + alpha-D-Glucose 6-phosphate-c0 | cytosol | 2.7.1.1, 2.7.1.2 | NZ_KI912532_1_1518176_1517277 | -
rxn15149_c0: dATP:D-glucose 6-phosphotransferase | dATP-c0 + beta-D-Glucose -> H+-c0 + dADP-c0 + beta-D-Glucose 6-phosphate-c0 | cytosol | 2.7.1.1, 2.7.1.2 | NZ_KI912532_1_1518176_1517277 | -
rxn15150_c0: dATP:D-fructose 6-phosphotransferase | D-Fructose-c0 + dATP-c0 -> H+-c0 + dADP-c0 + beta-D-Fructose 6-phosphate-c0 | cytosol | 2.7.1.1, 2.7.1.2 | NZ_KI912532_1_1518176_1517277 | -
rxn15173_c0: ATP:D-mannose 6-phosphotransferase | ATP-c0 + ALPHA-D-MANNOSE -> H+-c0 + ADP-c0 + D-mannose-6-phosphate-c0 | cytosol | 2.7.1.1, 2.7.1.2 | NZ_KI912532_1_1518176_1517277 | -
rxn15174_c0: ATP:D-mannose 6-phosphotransferase | ATP-c0 + beta-D-Mannose -> H+-c0 + ADP-c0 + D-mannose-6-phosphate-c0 | cytosol | 2.7.1.1, 2.7.1.2 | NZ_KI912532_1_1518176_1517277 | -
rxn15175_c0: ITP:D-mannose 6-phosphotransferase | ITP-c0 + ALPHA-D-MANNOSE -> H+-c0 + IDP-c0 + D-mannose-6-phosphate-c0 | cytosol | 2.7.1.1, 2.7.1.2 | NZ_KI912532_1_1518176_1517277 | -
rxn15176_c0: ITP:D-mannose 6-phosphotransferase | ITP-c0 + beta-D-Mannose -> H+-c0 + IDP-c0 + D-mannose-6-phosphate-c0 | cytosol | 2.7.1.1, 2.7.1.2 | NZ_KI912532_1_1518176_1517277 | -
rxn15180_c0: dATP:D-mannose 6-phosphotransferase | dATP-c0 + ALPHA-D-MANNOSE -> H+-c0 + D-mannose-6-phosphate-c0 + dADP-c0 | cytosol | 2.7.1.1, 2.7.1.2 | NZ_KI912532_1_1518176_1517277 | -
rxn15181_c0: dATP:D-mannose 6-phosphotransferase | dATP-c0 + beta-D-Mannose -> H+-c0 + D-mannose-6-phosphate-c0 + dADP-c0 | cytosol | 2.7.1.1, 2.7.1.2 | NZ_KI912532_1_1518176_1517277 | -
rxn15249_c0: ATP:alpha-D-glucose 6-phosphotransferase | ATP-c0 + alpha-D-Glucose-c0 -> H+-c0 + ADP-c0 + alpha-D-Glucose 6-phosphate-c0 | cytosol | 2.7.1.1, 2.7.1.2 | NZ_KI912532_1_1518176_1517277 | -
rxn15284_c0: ATP:D-glucosamine 6-phosphotransferase | ATP-c0 + beta-D-Glucosamine -> H+-c0 + ADP-c0 + D-Glucosamine phosphate-c0 | cytosol | 2.7.1.1, 2.7.1.2 | NZ_KI912532_1_1518176_1517277 | -
rxn15287_c0: ITP:D-glucosamine 6-phosphotransferase | ITP-c0 + beta-D-Glucosamine -> H+-c0 + IDP-c0 + D-Glucosamine phosphate-c0 | cytosol | 2.7.1.1, 2.7.1.2 | NZ_KI912532_1_1518176_1517277 | -
rxn15288_c0: dATP:D-glucosamine 6-phosphotransferase | dATP-c0 + beta-D-Glucosamine -> H+-c0 + D-Glucosamine phosphate-c0 + dADP-c0 | cytosol | 2.7.1.1, 2.7.1.2 | NZ_KI912532_1_1518176_1517277 | -
rxn15435_c0: ATP:D-fructose 6-phosphotransferase | ATP-c0 + beta-D-Fructose-c0 -> H+-c0 + ADP-c0 + beta-D-Fructose 6-phosphate-c0 | cytosol | 2.7.1.4 | NZ_KI912532_1_1518176_1517277 or NZ_KI912532_1_839601_840488 | -